AGORA 1.03 Aerococcus viridans ATCC 11563: beta-Alanine metabolism
Organism: Aerococcus viridans ATCC 11563
3 reactions and 2 genes.

1. Aminobutyraldehyde Dehydrogenase (ABUTD), EC 1.2.1.-, 1.2.1.19, 1.2.1.3
   4-Aminobutanal + Water + Nicotinamide adenine dinucleotide -> 4-Aminobutanoate + 2 proton + Nicotinamide adenine dinucleotide - reduced  (cytosol)
   Genes: g.2789.peg.1628 or g.2789.peg.1092

2. 4-Aminobutyraldehyde:nad[c]+ oxidoreductase (ABUTR)
   4-Aminobutanal + Water + Nicotinamide adenine dinucleotide phosphate <-> 4-Aminobutanoate + 2 proton + Nicotinamide adenine dinucleotide phosphate - reduced  (cytosol)
   Genes: g.2789.peg.1628

3. Beta-Aminopropion Aldehyde:NAD+ Oxidoreductase (BAMPPALDOX)
   beta-Aminopropion aldehyde + Water + Nicotinamide adenine dinucleotide -> beta-alanine + 2 proton + Nicotinamide adenine dinucleotide - reduced  (cytosol)
   Genes: g.2789.peg.1628

Genes: g.2789.peg.1628, g.2789.peg.1092